AGORA2 Bacillus cereus BAG5X12 1: Transport, extracellular (part 2 of 2)
Organism: Bacillus cereus BAG5X12 1
195 reactions and 252 genes.

reaction | equation | compartment | EC | gene rule | PMID
Transport of Glycylleucine by the Apical Pept1 Amino Acid Transporters | Glycylleucine [extracellular space] + H+ [extracellular space] → Glycylleucine [cytosol] + H+ [cytosol] | several | - | (IEG_RS27095 or IEG_RS18310 or IEG_RS19725 or IEG_RS27325) or (IEG_RS27335 or IEG_RS18320 or IEG_RS13520 or IEG_RS20190 or IEG_RS19735) or (IEG_RS19730 or IEG_RS18315 or IEG_RS27100 or IEG_RS27330) or (IEG_RS15270 or IEG_RS10410 or IEG_RS14505 or IEG_RS27295 or IEG_RS06915 or IEG_RS28445 or IEG_RS18330 or IEG_RS27320 or IEG_RS19995 or IEG_RS06905 or IEG_RS27290 or IEG_RS18300 or IEG_RS10230 or IEG_RS06910 or IEG_RS27120 or IEG_RS19745) | -
Glycyl-L-methionine transport via ABC system | ATP [cytosol] + Glycyl-L-methionine [extracellular space] + H2O [cytosol] → ADP [cytosol] + Glycyl-L-methionine [cytosol] + H+ [cytosol] + phosphate [cytosol] | several | - | (IEG_RS18310 or IEG_RS27095 or IEG_RS27325 or IEG_RS19725) or (IEG_RS18320 or IEG_RS13520 or IEG_RS20190 or IEG_RS19735 or IEG_RS27335) or (IEG_RS27330 or IEG_RS27100 or IEG_RS18315 or IEG_RS19730) or (IEG_RS18300 or IEG_RS27290 or IEG_RS06905 or IEG_RS06910 or IEG_RS10230 or IEG_RS27120 or IEG_RS19745 or IEG_RS15270 or IEG_RS27295 or IEG_RS14505 or IEG_RS10410 or IEG_RS27320 or IEG_RS28445 or IEG_RS18330 or IEG_RS06915 or IEG_RS19995) | -
Glycyl-L-phenylalanine transport via ABC system | ATP [cytosol] + Glycylphenylalanine [extracellular space] + H2O [cytosol] → ADP [cytosol] + Glycylphenylalanine [cytosol] + H+ [cytosol] + phosphate [cytosol] | several | - | (IEG_RS27095 or IEG_RS18310 or IEG_RS19725 or IEG_RS27325) or (IEG_RS13520 or IEG_RS18320 or IEG_RS20190 or IEG_RS19735 or IEG_RS27335) or (IEG_RS19730 or IEG_RS27100 or IEG_RS18315 or IEG_RS27330) or (IEG_RS27295 or IEG_RS14505 or IEG_RS10410 or IEG_RS15270 or IEG_RS19995 or IEG_RS28445 or IEG_RS18330 or IEG_RS06915 or IEG_RS27320 or IEG_RS10230 or IEG_RS06910 or IEG_RS06905 or IEG_RS18300 or IEG_RS27290 or IEG_RS27120 or IEG_RS19745) | -
Glycyl-L-proline transport via ABC system | ATP [cytosol] + Glycylproline [extracellular space] + H2O [cytosol] → ADP [cytosol] + Glycylproline [cytosol] + H+ [cytosol] + phosphate [cytosol] | several | - | (IEG_RS27325 or IEG_RS19725 or IEG_RS18310 or IEG_RS27095) or (IEG_RS13520 or IEG_RS18320 or IEG_RS19735 or IEG_RS20190 or IEG_RS27335) or (IEG_RS27330 or IEG_RS19730 or IEG_RS18315 or IEG_RS27100) or (IEG_RS19995 or IEG_RS27320 or IEG_RS28445 or IEG_RS18330 or IEG_RS06915 or IEG_RS27295 or IEG_RS10410 or IEG_RS14505 or IEG_RS15270 or IEG_RS19745 or IEG_RS27120 or IEG_RS06910 or IEG_RS10230 or IEG_RS18300 or IEG_RS27290 or IEG_RS06905) | -
Glycyl-L-tyrosine transport via ABC system | ATP [cytosol] + Glycyl-L-tyrosine [extracellular space] + H2O [cytosol] → ADP [cytosol] + Glycyl-L-tyrosine [cytosol] + H+ [cytosol] + phosphate [cytosol] | several | - | (IEG_RS19725 or IEG_RS27325 or IEG_RS27095 or IEG_RS18310) or (IEG_RS27335 or IEG_RS13520 or IEG_RS18320 or IEG_RS20190 or IEG_RS19735) or (IEG_RS27330 or IEG_RS19730 or IEG_RS27100 or IEG_RS18315) or (IEG_RS06910 or IEG_RS10230 or IEG_RS18300 or IEG_RS27290 or IEG_RS06905 or IEG_RS27120 or IEG_RS19745 or IEG_RS27295 or IEG_RS14505 or IEG_RS10410 or IEG_RS15270 or IEG_RS19995 or IEG_RS27320 or IEG_RS28445 or IEG_RS18330 or IEG_RS06915) | -
Glycine Reversible Transport via Proton Symport | Glycine [extracellular space] + H+ [extracellular space] ⇌ Glycine [cytosol] + H+ [cytosol] | several | - | 1053190.3.4136_7.peg | -
H2O Transport via Diffusion | H2O [extracellular space] ⇌ H2O [cytosol] | several | - | - | -
h2s transport (diffusion) | Hydrogen sulfide [extracellular space] ⇌ Hydrogen sulfide [cytosol] | several | - | - | -
Heme transport via ABC system | ATP [cytosol] + H2O [cytosol] + Protoheme [extracellular space] → ADP [cytosol] + H+ [cytosol] + Protoheme [cytosol] + phosphate [cytosol] | several | 3.6.3.41 | - | -
hexanesulfonate transport via ABC system | ATP [cytosol] + H2O [cytosol] + hexanesulfonate [extracellular space] → ADP [cytosol] + H+ [cytosol] + hexanesulfonate [cytosol] + phosphate [cytosol] | several | - | IEG_RS10040 and IEG_RS10045 and IEG_RS10050 | -
Mercury (Hg+2) ABC transporter | ATP [cytosol] + H2O [cytosol] + Hg2+ [cytosol] → ADP [cytosol] + H+ [cytosol] + Hg2+ [extracellular space] + phosphate [cytosol] | several | - | IEG_RS22035 or IEG_RS06185 | -
L-histidine reversible transport via proton symport | H+ [extracellular space] + L-histidine [extracellular space] ⇌ H+ [cytosol] + L-histidine [cytosol] | several | - | - | -
Hypoxanthine Transport | Hypoxanthine [extracellular space] ⇌ Hypoxanthine [cytosol] | several | - | IEG_RS20420 or IEG_RS20810 | -
L-isoleucine transport via ABC system | ATP [cytosol] + H2O [cytosol] + L-isoleucine [extracellular space] → ADP [cytosol] + H+ [cytosol] + L-isoleucine [cytosol] + phosphate [cytosol] | several | - | 1053190.3.2992_26.peg or 1053190.3.2993_23.peg or 1053190.3.2994_24.peg or 1053190.3.2995_25.peg or 1053190.3.2996_22.peg | -
L-isoleucine reversible transport via proton symport | H+ [extracellular space] + L-isoleucine [extracellular space] ⇌ H+ [cytosol] + L-isoleucine [cytosol] | several | - | IEG_RS17050 or IEG_RS14400 or IEG_RS15100 or IEG_RS02105 or IEG_RS20185 or IEG_RS20830 | -
Transport of L-Isoleucine  via Sodium Symport | L-isoleucine [extracellular space] + Sodium [extracellular space] → L-isoleucine [cytosol] + Sodium [cytosol] | several | - | 1053190.3.2873_27.peg or 1053190.3.3012_27.peg or 1053190.3.3406_27.peg or 1053190.3.399_27.peg or 1053190.3.4034_27.peg or 1053190.3.4139_27.peg | -
Indole-3-pyruvate decarboxylase | H+ + Indolepyruvate ⇌ CO2 + indol-3-ylacetaldehyde | cytosol | 4.1.1.43, 4.1.1.74 | IEG_RS12610 | -
isethionate transport via ABC system | ATP [cytosol] + H2O [cytosol] + Isethionic acid [extracellular space] → ADP [cytosol] + H+ [cytosol] + Isethionic acid [cytosol] + phosphate [cytosol] | several | - | IEG_RS10050 and IEG_RS10045 and IEG_RS10040 | -
Isoniazid permease | Isoniazid [extracellular space] ⇌ Isoniazid [cytosol] | several | - | - | -
L-cysteate transport via ABC system | L-cysteate(1-) [extracellular space] + ATP [cytosol] + H2O [cytosol] → L-cysteate(1-) [cytosol] + ADP [cytosol] + H+ [cytosol] + phosphate [cytosol] | several | - | IEG_RS10045 and IEG_RS10040 and IEG_RS10050 | -
L-leucine transport via ABC system | ATP [cytosol] + H2O [cytosol] + L-leucine [extracellular space] → ADP [cytosol] + H+ [cytosol] + L-leucine [cytosol] + phosphate [cytosol] | several | - | 1053190.3.2992_26.peg or 1053190.3.2993_23.peg or 1053190.3.2994_24.peg or 1053190.3.2995_25.peg or 1053190.3.2996_22.peg | -
L-leucine reversible transport via proton symport | H+ [extracellular space] + L-leucine [extracellular space] ⇌ H+ [cytosol] + L-leucine [cytosol] | several | - | IEG_RS17050 or IEG_RS02105 or IEG_RS14400 or IEG_RS15100 or IEG_RS20185 or IEG_RS20830 | -
Transport of L-Leucine via Sodium Symport | L-leucine [extracellular space] + Sodium [extracellular space] → L-leucine [cytosol] + Sodium [cytosol] | several | - | 1053190.3.2873_27.peg or 1053190.3.3012_27.peg or 1053190.3.3406_27.peg or 1053190.3.399_27.peg or 1053190.3.4034_27.peg or 1053190.3.4139_27.peg | -
L-lysine transport out via proton antiport (cytoplasm to extracellular) | H+ [extracellular space] + L-lysine [cytosol] → H+ [cytosol] + L-lysine [extracellular space] | several | - | IEG_RS14720 or IEG_RS19305 or IEG_RS16240 or IEG_RS12790 | -
L-Lactate Reversible Transport via Proton Symport | H+ [extracellular space] + L-lactate [extracellular space] ⇌ H+ [cytosol] + L-lactate [cytosol] | several | - | WP_001099339.1 or IEG_RS18015 or IEG_RS21205 or IEG_RS24295 or WP_000109103.1 | -
maltohexaose transport via ABC system | ATP [cytosol] + H2O [cytosol] + Maltohexaose [extracellular space] → ADP [cytosol] + H+ [cytosol] + Maltohexaose [cytosol] + phosphate [cytosol] | several | - | IEG_RS04770 or IEG_RS04775 or IEG_RS04750 or IEG_RS04765 | -
Maltotriose transport via ABC system | ATP [cytosol] + H2O [cytosol] + maltotriose [extracellular space] → ADP [cytosol] + H+ [cytosol] + maltotriose [cytosol] + phosphate [cytosol] | several | 3.6.3 | IEG_RS04770 and IEG_RS04765 and IEG_RS04775 and IEG_RS04750 | -
maltose transport via ABC system | ATP [cytosol] + H2O [cytosol] + Maltose [extracellular space] → ADP [cytosol] + H+ [cytosol] + Maltose [cytosol] + phosphate [cytosol] | several | 3.6.3.19 | IEG_RS04750 or (IEG_RS04770 and IEG_RS04765 and IEG_RS04775) | -
maltose transport via PEP:Pyr PTS | Maltose [extracellular space] + Phosphoenolpyruvate [cytosol] → Maltose 6-phosphate [cytosol] + Pyruvate [cytosol] | several | - | IEG_RS22225 and unknown gene and IEG_RS04585 and IEG_RS22225 | -
D-mannose transport via PEP:Pyr PTS | D-Mannose [extracellular space] + Phosphoenolpyruvate [cytosol] → D-Mannose 6-phosphate [cytosol] + Pyruvate [cytosol] | several | - | IEG_RS25960 or ((IEG_RS26675 or IEG_RS25950) and (IEG_RS26675 or IEG_RS25955) and (IEG_RS25950 or IEG_RS26675) and IEG_RS04585 and unknown gene) | -
Methanol Diffusion | methanol [extracellular space] ⇌ methanol [cytosol] | several | - | - | -
L-methionyl-L-alanine transport via ABC system | ATP [cytosol] + H2O [cytosol] + L-methionyl-L-alanine [extracellular space] → ADP [cytosol] + H+ [cytosol] + L-methionyl-L-alanine [cytosol] + phosphate [cytosol] | several | - | (IEG_RS27325 or IEG_RS19725 or IEG_RS18310 or IEG_RS27095) or (IEG_RS27335 or IEG_RS13520 or IEG_RS18320 or IEG_RS20190 or IEG_RS19735) or (IEG_RS18315 or IEG_RS27100 or IEG_RS19730 or IEG_RS27330) or (IEG_RS10230 or IEG_RS06910 or IEG_RS06905 or IEG_RS18300 or IEG_RS27290 or IEG_RS27120 or IEG_RS19745 or IEG_RS27295 or IEG_RS14505 or IEG_RS10410 or IEG_RS15270 or IEG_RS19995 or IEG_RS18330 or IEG_RS28445 or IEG_RS06915 or IEG_RS27320) | -
D-methionine transport via ABC system | ATP [cytosol] + H2O [cytosol] + D-Methionine [extracellular space] → ADP [cytosol] + H+ [cytosol] + D-Methionine [cytosol] + phosphate [cytosol] | several | - | unknown gene and (WP_000722405.1 or IEG_RS23195 or WP_000735096.1 or IEG_RS23190 or IEG_RS22565 or WP_000721594.1 or IEG_RS27385) and (IEG_RS23200 or IEG_RS22570 or IEG_RS27395) | -
L-methionine S-oxide transport via ABC system | ATP [cytosol] + H2O [cytosol] + L-Methionine Sulfoxide [extracellular space] → ADP [cytosol] + H+ [cytosol] + L-Methionine Sulfoxide [cytosol] + phosphate [cytosol] | several | - | unknown gene and (IEG_RS23195 or WP_000735096.1 or IEG_RS23190 or WP_000722405.1 or IEG_RS27385 or WP_000721594.1 or IEG_RS22565) and (IEG_RS27395 or IEG_RS22570 or IEG_RS23200) | -
L-methionine R-oxide transport via ABC system | ATP [cytosol] + H2O [cytosol] + L-methionine-R-sulfoxide [extracellular space] → ADP [cytosol] + H+ [cytosol] + L-methionine-R-sulfoxide [cytosol] + phosphate [cytosol] | several | - | (IEG_RS22565 or IEG_RS27385 or WP_000721594.1 or WP_000722405.1 or WP_000735096.1 or IEG_RS23195 or IEG_RS23190) and (IEG_RS22570 or IEG_RS27395 or IEG_RS23200) and unknown gene | -
L-methionine transport via ABC system | ATP [cytosol] + H2O [cytosol] + L-methionine [extracellular space] → ADP [cytosol] + H+ [cytosol] + L-methionine [cytosol] + phosphate [cytosol] | several | - | 1053190.3.2281_28.peg or 1053190.3.2282_27.peg or 1053190.3.2283_26.peg or 1053190.3.4475_25.peg or 1053190.3.4477_23.peg or 1053190.3.4598_25.peg or 1053190.3.4599_25.peg or 1053190.3.4600_24.peg or 1053190.3.4601_23.peg or 1053190.3.5443_25.peg or 1053190.3.5444_23.peg or 1053190.3.5445_24.peg | -
L-methionine reversible transport via proton symport | H+ [extracellular space] + L-methionine [extracellular space] ⇌ H+ [cytosol] + L-methionine [cytosol] | several | - | 1053190.3.3413.peg | -
Menaquinone Secretion/ Uptake (Menaquinone 8) | Menaquinone 8 [cytosol] ⇌ Menaquinone 8 [extracellular space] | several | - | - | -
mannitol transport via PEP:Pyr PTS | D-Mannitol [extracellular space] + Phosphoenolpyruvate [cytosol] → D-Mannitol 1-phosphate [cytosol] + Pyruvate [cytosol] | several | - | unknown genes and IEG_RS04585 and unknown gene | -
manganese transport in via proton symport | H+ [extracellular space] + Mn2+ [extracellular space] → H+ [cytosol] + Mn2+ [cytosol] | several | - | IEG_RS15245 | -
molybdate transport via ABC system | ATP [cytosol] + H2O [cytosol] + Molybdate [extracellular space] → ADP [cytosol] + H+ [cytosol] + Molybdate [cytosol] + phosphate [cytosol] | several | 3.6.3.29 | IEG_RS27260 | -
MOPS transport via ABC system | ATP [cytosol] + H2O [cytosol] + 3-(n-Morpholino)Propanesulfonic Acid [extracellular space] → ADP [cytosol] + H+ [cytosol] + 3-(n-Morpholino)Propanesulfonic Acid [cytosol] + phosphate [cytosol] | several | - | IEG_RS10050 and IEG_RS10045 and IEG_RS10040 | -
Menaquinone 7 secretion | Menaquinone 7 [cytosol] → Menaquinone 7 [extracellular space] | several | - | - | -
methanesulfonate transport via ABC system (periplasm) | ATP [cytosol] + H2O [cytosol] + methanesulfonate [extracellular space] → ADP [cytosol] + H+ [cytosol] + methanesulfonate [cytosol] + phosphate [cytosol] | several | - | IEG_RS10045 and IEG_RS10040 and IEG_RS10050 | -
Uptake of Nicotinic Acid | Nicotinate [extracellular space] → Nicotinate [cytosol] | several | - | 1053190.3.5028.peg | -
Sodium Proton Antiporter (H:Na Is 1:1) | H+ [extracellular space] + Sodium [cytosol] ⇌ H+ [cytosol] + Sodium [extracellular space] | several | - | (IEG_RS23475 or IEG_RS01100 or IEG_RS20105) or (WP_000665487.1 or IEG_RS20785) or ((IEG_RS22430 or WP_000843992.1 or WP_000711520.1 or WP_000253735.1) and (WP_000665487.1 or IEG_RS20785)) | -
Transport of Ammonium ion | Ammonium [extracellular space] ⇌ Ammonium [cytosol] | several | 3.2.1.18 | - | -
nickel transport via ABC system | ATP [cytosol] + H2O [cytosol] + nickel [extracellular space] → ADP [cytosol] + H+ [cytosol] + nickel [cytosol] + phosphate [cytosol] | several | 3.6.3.24 | IEG_RS06645 | -
nitrate transport in via proton symport | H+ [extracellular space] + Nitrate [extracellular space] → H+ [cytosol] + Nitrate [cytosol] | several | - | IEG_RS13985 | -
nitrate transport in via nitrite antiport | Nitrite [cytosol] + Nitrate [extracellular space] → Nitrite [extracellular space] + Nitrate [cytosol] | several | - | 1053190.3.2788_9.peg | -
O2 transport in via diffusion | O2 [extracellular space] → O2 [cytosol] | several | - | - | -
Orotate Transporter | H+ [extracellular space] + Orotate [extracellular space] → H+ [cytosol] + Orotate [cytosol] | several | - | - | -
Oxalate secretion by diffusion | oxalate(2-) [cytosol] → oxalate(2-) [extracellular space] | several | - | - | -
Lead (Pb+2) ABC transporter | ATP [cytosol] + H2O [cytosol] + Lead [cytosol] → ADP [cytosol] + H+ [cytosol] + Lead [extracellular space] + phosphate [cytosol] | several | - | IEG_RS06185 or IEG_RS22035 | -
pimelate transport via diffusion, reversible | Pimelate [extracellular space] ⇌ Pimelate [cytosol] | several | - | - | -
phosphate transport via ABC system | ATP [cytosol] + H2O [cytosol] + phosphate [extracellular space] → ADP [cytosol] + H+ [cytosol] + 2 phosphate [cytosol] | several | 3.6.3.27 | (IEG_RS20690 or IEG_RS03450) and (IEG_RS03445 or IEG_RS20695) and IEG_RS03455 and (IEG_RS03440 or IEG_RS20700) | -
PIt6b irreversible | H+ [extracellular space] + phosphate [extracellular space] → H+ [cytosol] + phosphate [cytosol] | several | - | IEG_RS16990 | -
PIt7ir | 3 Sodium [extracellular space] + phosphate [extracellular space] → 3 Sodium [cytosol] + phosphate [cytosol] | several | - | IEG_RS20270 | -
Pantothenate sodium symporter | Sodium [extracellular space] + (R)-Pantothenate [extracellular space] → Sodium [cytosol] + (R)-Pantothenate [cytosol] | several | - | 1053190.3.1393_1.peg or 1053190.3.3607_1.peg | -
Diphosphate export via proton symport | H+ [cytosol] + Diphosphate [cytosol] → H+ [extracellular space] + Diphosphate [extracellular space] | several | - | IEG_RS16990 | -
Transport of Proline via Pat4 | L-proline [extracellular space] ⇌ L-proline [cytosol] | several | - | IEG_RS09625 | -
L proline transport in via proton symport | H+ [extracellular space] + L-proline [extracellular space] → H+ [cytosol] + L-proline [cytosol] | several | - | IEG_RS09625 | -
Na+/Proline-L Symporter | Sodium [extracellular space] + L-proline [extracellular space] → Sodium [cytosol] + L-proline [cytosol] | several | - | IEG_RS18065 | -
Putrescine-ABC transport | ATP [cytosol] + H2O [cytosol] + Putrescine [extracellular space] → ADP [cytosol] + H+ [cytosol] + phosphate [cytosol] + Putrescine [cytosol] | several | 3.6.3.31 | unknown genes and IEG_RS17835 and IEG_RS17830 and unknown gene and IEG_RS17825 and IEG_RS17820 | -
riboflavin transport in via proton symport reversible | H+ [extracellular space] + Riboflavin [extracellular space] ⇌ H+ [cytosol] + Riboflavin [cytosol] | several | - | IEG_RS16850 | -
salicin transport via PEP:Pyr PTS | Phosphoenolpyruvate [cytosol] + Salicin [extracellular space] → Pyruvate [cytosol] + Salicin 6-phosphate [cytosol] | several | - | unknown genes and IEG_RS04585 and unknown genes | -
D sorbitol transport via PEPPyr PTS | Phosphoenolpyruvate [cytosol] + D-glucitol [extracellular space] → Pyruvate [cytosol] + D-Sorbitol 6-phosphate [cytosol] | several | - | unknown genes and IEG_RS04585 and unknown gene | -
sulfate transport in via proton symport | H+ [extracellular space] + sulfate [extracellular space] ⇌ H+ [cytosol] + sulfate [cytosol] | several | - | WP_002060738.1 or IEG_RS19825 or IEG_RS28905 | -
spermidine transport via ABC system | ATP [cytosol] + H2O [cytosol] + Spermidine [extracellular space] → ADP [cytosol] + H+ [cytosol] + phosphate [cytosol] + Spermidine [cytosol] | several | 3.6.3.31 | IEG_RS17820 and IEG_RS17825 and unknown gene and IEG_RS17830 and unknown gene and IEG_RS17835 and unknown gene | -
succinate transport via proton symport | H+ [extracellular space] + Succinate [extracellular space] ⇌ H+ [cytosol] + Succinate [cytosol] | several | - | - | -
sucrose transport via PEP:Pyr PTS | Phosphoenolpyruvate [cytosol] + Sucrose [extracellular space] → Pyruvate [cytosol] + Sucrose 6-phosphate [cytosol] | several | 2.7.1.69 | unknown gene and IEG_RS04585 and unknown genes | -
sulfoacetate transport via ABC system | ATP [cytosol] + H2O [cytosol] + sulfoacetate [extracellular space] → ADP [cytosol] + H+ [cytosol] + phosphate [cytosol] + sulfoacetate [cytosol] | several | - | IEG_RS10050 and IEG_RS10040 and IEG_RS10045 | -
sulfate transport via ABC system | ATP [cytosol] + H2O [cytosol] + sulfate [extracellular space] → ADP [cytosol] + H+ [cytosol] + phosphate [cytosol] + sulfate [cytosol] | several | 3.6.3.25 | IEG_RS18735 and IEG_RS18725 and IEG_RS18730 and IEG_RS18720 | -
taurine transport via ABC system | ATP [cytosol] + H2O [cytosol] + Taurine [extracellular space] → ADP [cytosol] + H+ [cytosol] + phosphate [cytosol] + Taurine [cytosol] | several | 3.6.3.36 | IEG_RS10050 and IEG_RS10045 and IEG_RS10040 | -
thiamine transport via ABC system | ATP [cytosol] + H2O [cytosol] + Thiamin [extracellular space] → ADP [cytosol] + H+ [cytosol] + phosphate [cytosol] + Thiamin [cytosol] | several | - | 1053190.3.156_24.peg or 1053190.3.157_25.peg or 1053190.3.4101_23.peg or 1053190.3.4102_24.peg or 1053190.3.4103_25.peg or 1053190.3.4395_25.peg or 1053190.3.4396_23.peg or 1053190.3.4397_24.peg | -
L-threonine reversible transport via proton symport | H+ [extracellular space] + L-threonine [extracellular space] ⇌ H+ [cytosol] + L-threonine [cytosol] | several | - | - | -
trehalose transport via PEP:Pyr PTS | Phosphoenolpyruvate [cytosol] + Trehalose [extracellular space] → Pyruvate [cytosol] + alpha,alpha-Trehalose 6-phosphate [cytosol] | several | 2.7.1.69 | unknown gene and IEG_RS21110 and IEG_RS21110 and IEG_RS04585 | -
thiosulfate transport via ABC system | ATP [cytosol] + H2O [cytosol] + thiosulfate(2-) [extracellular space] → ADP [cytosol] + H+ [cytosol] + phosphate [cytosol] + thiosulfate(2-) [cytosol] | several | 3.6.3.25 | IEG_RS18735 or IEG_RS18720 | -
uracil transport in via proton symport | H+ [extracellular space] + uracil [extracellular space] → H+ [cytosol] + uracil [cytosol] | several | - | IEG_RS05390 | -
Urea Transport via Facilitate Diffusion | Urea [extracellular space] ⇌ Urea [cytosol] | several | - | IEG_RS06640 | -
L-valine transport via ABC system | ATP [cytosol] + H2O [cytosol] + L-valine [extracellular space] → ADP [cytosol] + H+ [cytosol] + phosphate [cytosol] + L-valine [cytosol] | several | - | 1053190.3.2992_26.peg or 1053190.3.2993_23.peg or 1053190.3.2994_24.peg or 1053190.3.2995_25.peg or 1053190.3.2996_22.peg | -
L-valine reversible transport via proton symport | H+ [extracellular space] + L-valine [extracellular space] ⇌ H+ [cytosol] + L-valine [cytosol] | several | - | IEG_RS20185 or IEG_RS20830 or IEG_RS17050 or IEG_RS15100 or IEG_RS14400 or IEG_RS02105 | -
L-Valine Transport in via Sodium Symport | Sodium [extracellular space] + L-valine [extracellular space] → Sodium [cytosol] + L-valine [cytosol] | several | - | 1053190.3.2873_27.peg or 1053190.3.3012_27.peg or 1053190.3.3406_27.peg or 1053190.3.399_27.peg or 1053190.3.4034_27.peg or 1053190.3.4139_27.peg | -
xanthine transport in via proton symport | H+ [extracellular space] + Xanthine [extracellular space] → H+ [cytosol] + Xanthine [cytosol] | several | - | 1053190.3.3279.peg or 1053190.3.5004.peg | -
Major Facilitator (Mfs) Tcdb:2.A.18.6.3 | L-glutamate [extracellular space] + Sodium [extracellular space] → L-glutamate [cytosol] + Sodium [cytosol] | several | - | IEG_RS17320 or IEG_RS24240 | -
Major Facilitator(MFS) TCDB:2.A.1.14.6 | Chloride [extracellular space] ⇌ Chloride [cytosol] | several | - | WP_000182465.1 or IEG_RS25210 | -
Major Facilitator (Mfs) Tcdb:2.A.18.8.1 | H+ [extracellular space] + L-serine [extracellular space] → H+ [cytosol] + L-serine [cytosol] | several | - | IEG_RS20815 or (IEG_RS07870 or IEG_RS12375) | -
Major Facilitator (Mfs) Tcdb:2.A.1.44.1 | L-serine [extracellular space] ⇌ L-serine [cytosol] | several | - | 1053190.3.1549_11.peg or 1053190.3.2462_11.peg | -
7-Aminoclonazepam transport, reversible, hypothetical reaction | 7-Aminoclonazepam [extracellular space] ⇌ 7-Aminoclonazepam [cytosol] | several | - | - | -
7-Amino Nitrozepam transport, reversible, hypothetical reaction | 7-Amino Nitrozepam [extracellular space] ⇌ 7-Amino Nitrozepam [cytosol] | several | - | - | -
Chloramphenicol transport, reversible, hypothetical reaction | Chloramphenicol [extracellular space] ⇌ Chloramphenicol [cytosol] | several | - | - | -
Clonazepam transport, reversible, hypothetical reaction | Clonazepam [extracellular space] ⇌ Clonazepam [cytosol] | several | - | - | -
Nitrosochloramphenicol transport, reversible, hypothetical reaction | Nitrosochloramphenicol [extracellular space] ⇌ Nitrosochloramphenicol [cytosol] | several | - | - | -
Nitrazepam transport, reversible, hypothetical reaction | Nitrazepam, Benzalin, Neozepam [extracellular space] ⇌ Nitrazepam, Benzalin, Neozepam [cytosol] | several | - | - | -
Copper transport via ABC system | ATP [cytosol] + Cu2+ [extracellular space] + H2O [cytosol] → ADP [cytosol] + Cu2+ [cytosol] + H+ [cytosol] + phosphate [cytosol] | several | 3.6.3.4 | IEG_RS22035 or IEG_RS06185 | -
Copper export via ATPase | ATP [cytosol] + Cu2+ [cytosol] + H2O [cytosol] → ADP [cytosol] + Cu2+ [extracellular space] + H+ [cytosol] + phosphate [cytosol] | several | 3.6.3, 3.6.3.4 | IEG_RS06185 or IEG_RS22035 | -
magnesium transport via ABC system | ATP [cytosol] + H2O [cytosol] + magnesium [extracellular space] → ADP [cytosol] + H+ [cytosol] + magnesium [cytosol] + phosphate [cytosol] | several | 3.6.3.2 | - | -
magnesium transport in/out via permease (no H+) | magnesium [cytosol] ⇌ magnesium [extracellular space] | several | - | (WP_000388914.1 or WP_000932389.1 or WP_000417877.1 or WP_000734820.1 or WP_000964949.1) or (IEG_RS14460 or WP_002005674.1 or IEG_RS04385 or IEG_RS08870) | -
D-ribose transport out via ABC system | ATP [cytosol] + H2O [cytosol] + D-ribose [cytosol] → ADP [cytosol] + H+ [cytosol] + phosphate [cytosol] + D-ribose [extracellular space] | several | - | IEG_RS20950 and IEG_RS20960 and IEG_RS20955 and IEG_RS20945 | -
D-ribose transport via ABC system | ATP [cytosol] + H2O [cytosol] + D-ribose [extracellular space] → ADP [cytosol] + H+ [cytosol] + phosphate [cytosol] + D-ribose [cytosol] | several | 3.6.3.17 | IEG_RS20960 and IEG_RS20950 and IEG_RS20945 and IEG_RS20955 | -